One subsystem of 45067.5 (emmamglass/ProbioticsAndWomensHealth), a genome-scale metabolic model of Legionella lansingensis: 3 reactions and 2 genes.
The model file names no subsystems; reactions are grouped by the subsystem or pathway that their identifiers have in BiGG, VMH, KEGG or MetaCyc, so a group may be only a fragment of its pathway.
Identifiers like mmed:Mame_04461 are KEGG genes, often of other species, which seem to stand in for this genome's matching genes.

reaction | equation | compartment | EC | gene rule | PMID
(S,S)-Butane-2,3-diol:NAD+ oxidoreductase | (S,S)-2,3-Butanediol + NAD ⇌ NADH + H+ + ACTN | cytosol | 1.1.1.76 | mmed:Mame_04461 | -
Acetoin:NAD+ oxidoreductase | ACTN + NAD ⇌ DTYL + NADH + H+ | cytosol | 1.1.1.-, 1.1.1.304, 1.1.1.5 | mmed:Mame_04461 | -
Acetoacetate:CoA ligase (AMP-forming) | ATP + CoA + Acetoacetate → PPi + AMP + H+ + Acetoacetyl-CoA | cytosol | 6.2.1.16 | llg:44548918_02062 | -

Subsystem: Butanoate metabolism